Cardiolipin Biosynthesis CL(20:5(5Z,8Z,11Z,14Z,17Z)/18:1(9Z)/16:0/20:3(11Z,14Z,17Z)) (SMP0321427)

Organism: Mus musculus
Category: Metabolite Pathway / Metabolic

Summary
Cardiolipin (CL) is an important component of the inner mitochondrial membrane where it constitutes about 20% of the total lipid composition. It is essential for the optimal function of numerous enzymes that are involved in mitochondrial energy metabolism (Wikipedia). Cardiolipin biosynthesis occurs mainly in the mitochondria, but there also exists an alternative synthesis route for CDP-diacylglycerol that takes place in the endoplasmic reticulum. This second route may supplement this pathway. All membrane-localized enzymes are coloured dark green in the image. First, dihydroxyacetone phosphate (or glycerone phosphate) from glycolysis is used by the cytosolic enzyme glycerol-3-phosphate dehydrogenase [NAD(+)] to synthesize sn-glycerol 3-phosphate. Second, the mitochondrial outer membrane enzyme glycerol-3-phosphate acyltransferase esterifies an acyl-group to the sn-1 position of sn-glycerol 3-phosphate to form 1-acyl-sn-glycerol 3-phosphate (lysophosphatidic acid or LPA). Third, the enzyme 1-acyl-sn-glycerol-3-phosphate acyltransferase converts LPA into phosphatidic acid (PA or 1,2-diacyl-sn-glycerol 3-phosphate) by esterifying an acyl-group to the sn-2 position of the glycerol backbone. PA is then transferred to the inner mitochondrial membrane to continue cardiolipin synthesis. Fourth, magnesium-dependent phosphatidate cytidylyltransferase catalyzes the conversion of PA into CDP-diacylglycerol. Fifth, CDP-diacylglycerol--glycerol-3-phosphate 3-phosphatidyltransferase synthesizes phosphatidylglycerophosphate (PGP). Sixth, phosphatidylglycerophosphatase and protein-tyrosine phosphatase dephosphorylates PGP to form phosphatidylglycerol (PG). Last, cardiolipin synthase catalyzes the synthesis of cardiolipin by transferring a phosphatidyl group from a second CDP-diacylglycerol to PG. It requires a divalent metal cation cofactor.

References
PMID 3027100, PMID 3755721, PMID 3015943, PMID 1721057, PMID 16682971, PMID 16141072